Pseudomonas_aeruginosa_RSW1_SEED_model (liaochen1988/Source_code_for_Pseudomonas_Metabolomics_Paper): Valine, leucine and isoleucine degradation
Organism: Pseudomonas aeruginosa
22 reactions and 33 genes.
The model file names no subsystems; reactions are grouped by the subsystem or pathway that their identifiers have in BiGG, VMH, KEGG or MetaCyc, so a group may be only a fragment of its pathway.

1. (2S,3S)-3-hydroxy-2-methylbutanoyl-CoA:NAD+ oxidoreductase (rxn02933_c0), EC 1.1.1.178, 1.1.1.35
   NAD + 2-methyl-3-hydroxy-butyryl-CoA ⇌ NADH + H+ + 2-Methylacetoacetyl-CoA  (cytosol_0)
   Genes: ((fig|287.6644.peg.6190 or fig|287.6644.peg.2979 or fig|287.6644.peg.3997 or fig|287.6644.peg.4110 or fig|287.6644.peg.2134) and unknown gene) or (fig|287.6644.peg.4110 or fig|287.6644.peg.2134 or fig|287.6644.peg.3997 or fig|287.6644.peg.2979 or fig|287.6644.peg.6190)

2. acetyl CoA propanoyl CoA 2 C acetyltransferase (rxn00676_c0), EC 2.3.1.16, 2.3.1.9
   Acetyl-CoA + Propionyl-CoA ⇌ CoA + 2-Methylacetoacetyl-CoA  (cytosol_0)
   Genes: fig|287.6644.peg.1635 or fig|287.6644.peg.2980 or fig|287.6644.peg.2135 or fig|287.6644.peg.5696 or fig|287.6644.peg.3998 or fig|287.6644.peg.1120

3. 2 methylpropanoyl CoA enzyme N6 dihydrolipoyllysine S 2 methylpropanoyltransferase (rxn01925_c0), EC 2.3.1.168
   Dihydrolipoamide + Isobutyryl-CoA ⇌ CoA + S-(2-Methylpropionyl)-dihydrolipoamide  (cytosol_0)
   Genes: fig|287.6644.peg.1674 or fig|287.6644.peg.3307

4. rxn07431 (rxn07431_c0), EC 1.2.4.4
   Lipoamide + 2-Methyl-1-hydroxypropyl-TPP ⇌ TPP + S-(2-Methylpropionyl)-dihydrolipoamide  (cytosol_0)
   Genes: (fig|287.6644.peg.1673 or fig|287.6644.peg.3308) and (fig|287.6644.peg.1672 or fig|287.6644.peg.3309)

5. rxn07434 (rxn07434_c0), EC 1.2.4.4
   TPP + H+ + 3MOP → CO2 + 2-Methyl-1-hydroxybutyl-TPP  (cytosol_0)
   Genes: (fig|287.6644.peg.1672 or fig|287.6644.peg.3309) and (fig|287.6644.peg.1673 or fig|287.6644.peg.3308)

6. rxn07435 (rxn07435_c0), EC 1.2.4.4
   Lipoamide + 2-Methyl-1-hydroxybutyl-TPP ⇌ TPP + S-(2-Methylbutanoyl)-dihydrolipoamide-E  (cytosol_0)
   Genes: (fig|287.6644.peg.1673 or fig|287.6644.peg.3308) and (fig|287.6644.peg.1672 or fig|287.6644.peg.3309)

7. rxn07433 (rxn07433_c0), EC 1.2.4.4
   Lipoamide + 3-Methyl-1-hydroxybutyl-TPP ⇌ TPP + S-(3-Methylbutanoyl)-dihydrolipoamide-E  (cytosol_0)
   Genes: (fig|287.6644.peg.1672 or fig|287.6644.peg.3309) and (fig|287.6644.peg.3308 or fig|287.6644.peg.1673)

8. rxn07430 (rxn07430_c0), EC 1.2.4.4
   TPP + H+ + 3-Methyl-2-oxobutanoate → CO2 + 2-Methyl-1-hydroxypropyl-TPP  (cytosol_0)
   Genes: (fig|287.6644.peg.3308 or fig|287.6644.peg.1673) and (fig|287.6644.peg.1672 or fig|287.6644.peg.3309)

9. rxn07432 (rxn07432_c0), EC 1.2.4.4
   TPP + H+ + 4MOP → CO2 + 3-Methyl-1-hydroxybutyl-TPP  (cytosol_0)
   Genes: (fig|287.6644.peg.3308 or fig|287.6644.peg.1673) and (fig|287.6644.peg.3309 or fig|287.6644.peg.1672)

10. 3 methylbutanoyl CoA enzyme N6 dihydrolipoyllysine S 3 methylbutanoyltransferase (rxn06586_c0), EC 2.3.1.168
   Dihydrolipoamide + Isovaleryl-CoA ⇌ CoA + S-(3-Methylbutanoyl)-dihydrolipoamide-E  (cytosol_0)
   Genes: fig|287.6644.peg.3307 or fig|287.6644.peg.1674

11. S 2 methylbutanoyl CoA enzyme N6 dihydrolipoyllysine S 2 methylbutanoyltransferase (rxn06335_c0), EC 2.3.1.168
   Dihydrolipoamide + 2-Methylbutyryl-CoA ⇌ CoA + S-(2-Methylbutanoyl)-dihydrolipoamide-E  (cytosol_0)
   Genes: fig|287.6644.peg.3307 or fig|287.6644.peg.1674

12. S 3 Hydroxy 3 methylglutaryl CoA hydro lyase trans 3 methylglutaconyl CoA forming (rxn01504_c0), EC 4.2.1.18
   HMG-CoA ⇌ H2O + 3-Methylglutaconyl-CoA  (cytosol_0)
   Genes: fig|287.6644.peg.3607 or fig|287.6644.peg.3607

13. 3-Methylcrotonoyl-CoA:carbon-dioxide ligase (ADP-forming) (rxn02889_c0), EC 6.4.1.4
   ATP + H2CO3 + Dimethylacryloyl-CoA ⇌ ADP + Phosphate + H+ + 3-Methylglutaconyl-CoA  (cytosol_0)
   Genes: fig|287.6644.peg.3608 or (fig|287.6644.peg.3606 and unknown gene)

14. L-Isoleucine:2-oxoglutarate aminotransferase (rxn01575_c0), EC 2.6.1.42
   2-Oxoglutarate + L-Isoleucine ⇌ L-Glutamate + 3MOP  (cytosol_0)
   Genes: fig|287.6644.peg.5936

15. L-Valine:2-oxoglutarate aminotransferase (rxn00903_c0), EC 2.6.1.42, 2.6.1.6
   2-Oxoglutarate + L-Valine ⇌ L-Glutamate + 3-Methyl-2-oxobutanoate  (cytosol_0)
   Genes: fig|287.6644.peg.5936

16. L-Leucine:2-oxoglutarate aminotransferase (rxn00806_c0), EC 2.6.1.42, 2.6.1.6, 2.6.1.67
   2-Oxoglutarate + L-Leucine ⇌ L-Glutamate + 4MOP  (cytosol_0)
   Genes: fig|287.6644.peg.5936

17. (S)-3-Hydroxyisobutyryl-CoA hydro-lyase (rxn02949_c0), EC 4.2.1.17
   H2O + Methacrylyl-CoA ⇌ (S)-3-Hydroxyisobutyryl-CoA  (cytosol_0)
   Genes: fig|287.6644.peg.3997 or fig|287.6644.peg.2317 or fig|287.6644.peg.2535 or fig|287.6644.peg.4752 or fig|287.6644.peg.1663 or fig|287.6644.peg.2134 or fig|287.6644.peg.6190 or fig|287.6644.peg.5206

18. (S)-3-Hydroxyisobutyryl-CoA hydrolase (rxn03433_c0), EC 3.1.2.4
   H2O + (S)-3-Hydroxyisobutyryl-CoA → CoA + H+ + 3-Hydroxyisobutyrate  (cytosol_0)
   Genes: fig|287.6644.peg.5035 or fig|287.6644.peg.5035

19. (2S,3S)-3-Hydroxy-2-methylbutanoyl-CoA hydro-liase (rxn02934_c0), EC 4.2.1.17
   2-methyl-3-hydroxy-butyryl-CoA ⇌ H2O + Tiglyl-CoA  (cytosol_0)
   Genes: fig|287.6644.peg.2134 or fig|287.6644.peg.1663 or fig|287.6644.peg.6190 or fig|287.6644.peg.5206 or fig|287.6644.peg.2317 or fig|287.6644.peg.3997 or fig|287.6644.peg.2535 or fig|287.6644.peg.4752

20. 3-Methylbutanoyl-CoA:(acceptor) 2,3-oxidoreductase (rxn02866_c0), EC 1.3.8.4, 1.3.99.10, 1.3.99.3
   FADH2 + Dimethylacryloyl-CoA → FAD + H+ + Isovaleryl-CoA  (cytosol_0)
   Genes: fig|287.6644.peg.3605

21. L-Alanine:3-oxopropanoate aminotransferase (rxn02925_c0), EC 2.6.1.18
   L-Alanine + 3-Oxo-2-methylpropanoate ⇌ Pyruvate + L-3-Amino-isobutyrate  (cytosol_0)
   Genes: fig|287.6644.peg.146 or fig|287.6644.peg.244 or fig|287.6644.peg.345 or fig|287.6644.peg.6352

22. (2S)-alpha-Leucine 2,3-aminomutase (rxn00807_c0), EC 5.4.3.7
   L-Leucine ⇌ L-beta-Leucine  (cytosol_0)
   Genes: fig|287.6644.peg.790

Genes: fig|287.6644.peg.1673, fig|287.6644.peg.3308, fig|287.6644.peg.1672, fig|287.6644.peg.3309, fig|287.6644.peg.5035, fig|287.6644.peg.6190, fig|287.6644.peg.2979, fig|287.6644.peg.3997, fig|287.6644.peg.4110, fig|287.6644.peg.2134, fig|287.6644.peg.1674, fig|287.6644.peg.3307, fig|287.6644.peg.3607, fig|287.6644.peg.5936, fig|287.6644.peg.2317, fig|287.6644.peg.2535, fig|287.6644.peg.4752, fig|287.6644.peg.1663, fig|287.6644.peg.5206, fig|287.6644.peg.3605, fig|287.6644.peg.146, fig|287.6644.peg.244, fig|287.6644.peg.345, fig|287.6644.peg.6352, fig|287.6644.peg.3608, fig|287.6644.peg.3606, fig|287.6644.peg.790, fig|287.6644.peg.1635, fig|287.6644.peg.2980, fig|287.6644.peg.2135, fig|287.6644.peg.5696, fig|287.6644.peg.3998, fig|287.6644.peg.1120